One subsystem of mitoMAP (StochasticBiology/MROs), a genome-scale metabolic model of Mus musculus: 9 reactions and 7 genes.

1. LYSOXc mitoMap L-Lysine + Oxygen + H2O --> 6-Amino-2-oxohexanoate + Ammonia + Hydrogen peroxide, EC 1.4.3.14
   H2O + Oxygen + L-Lysine => Hydrogen peroxide + Ammonia + 6-Amino-2-oxohexanoate  (cytosol)
   Genes: unknown gene

2. PPD2CSPc mitoMap 6-Amino-2-oxohexanoate --> delta1-Piperideine-2-carboxylate + H2O
   6-Amino-2-oxohexanoate <=> H2O + delta1-Piperideine-2-carboxylate  (cytosol)
   Genes: Non-Enzymatic

3. 1PPDCRc mitoMap delta1-Piperideine-2-carboxylate + NADH + H+ --> L-Pipecolate + NAD+, EC 1.5.1.1, 1.5.1.21
   H + delta1-Piperideine-2-carboxylate + NADH => L-Pipecolate + NAD  (cytosol)
   Genes: unknown gene

4. LPCOXc mitoMap L-Pipecolate + Oxygen --> (S)-2,3,4,5-Tetrahydropyridine-2-carboxylate + Hydrogen peroxide, EC 1.5.3.7
   Oxygen + L-Pipecolate => Hydrogen peroxide + H + (S)-2,3,4,5-Tetrahydropyridine-2-carboxylate  (cytosol)
   Genes: Pipox or ENSG00000179761

5. RE1254C (S)-2,3,4,5-Tetrahydropyridine-2-carboxylate + H2O --> L-2-Aminoadipate 6-semialdehyde, EC 1.4.1.18
   H2O + H + (S)-2,3,4,5-Tetrahydropyridine-2-carboxylate <=> L-2-Aminoadipate 6-semialdehyde  (cytosol)
   Genes: unknown gene

6. r0594 L-2-Aminoadipate6-semialdehyde+NAD++H2O-->L-2-Aminoadipate+NADH+H+, EC 1.2.1.31
   H2O + NAD + L-2-Aminoadipate 6-semialdehyde => 2 H + NADH + L-2-Aminoadipate  (cytosol)
   Genes: Aldh7a1 or ENSG00000164904

7. 2AMADPTmB mitoMap Oxodicarboxylate carrier (ODC) - L-aminoadipate (in) for oxoglutarate (out)
   2-Oxoglutarate [mitochondrion] + L-2-Aminoadipate [cytosol] + 0.82 Proton Motive Force [cytosol] => 2-Oxoglutarate [cytosol] + L-2-Aminoadipate [mitochondrion] + 0.82 Proton Motive Force [mitochondrion]
   Genes: Slc25a21 or ENSG00000183032

8. 2AMADPTmC mitoMap Oxodicarboxylate carrier (ODC) reverse - L-aminoadipate (out) for oxoglutarate (in)
   2-Oxoglutarate [cytosol] + L-2-Aminoadipate [mitochondrion] + H [cytosol] + 0.18 Proton Motive Force [cytosol] => 2-Oxoglutarate [mitochondrion] + L-2-Aminoadipate [cytosol] + H [mitochondrion] + 0.18 Proton Motive Force [mitochondrion]
   Genes: Slc25a21 or ENSG00000183032

9. 1PPDCRc NADPH mitoMap delta1-Piperideine-2-carboxylate + NADPH + H+ --> L-Pipecolate + NADP+, EC 1.5.1.1, 1.5.1.21
   H + delta1-Piperideine-2-carboxylate + NADPH => L-Pipecolate + NADP  (cytosol)
   Genes: unknown gene

Genes: Non-Enzymatic, Pipox, ENSG00000179761, Aldh7a1, ENSG00000164904, Slc25a21, ENSG00000183032

Subsystem: Lysine degradation (L-pipecolate pathway)